One subsystem of HMR_ecModel (SysBioChalmers/EnzymeConstrained_humanModels), a genome-scale metabolic model of an organism or community that the file does not name: 23767 reactions (part 37 of 108).
The model file names no subsystems; reactions are grouped by the subsystem or pathway that their identifiers have in BiGG, VMH, KEGG or MetaCyc, so a group may be only a fragment of its pathway.

reaction | equation | compartment | EC | gene rule | PMID
(No4) | 2.17865e-05 prot_P33260 [extracellular] + pmet_HMR_1196 [peroxisome] -> 6,7-dihydro-5-oxo-12-epi-LTB4 [peroxisome] + NADP+ [peroxisome] | several | - | - | -
(No5) | 1.17702e-05 prot_P05181 [extracellular] + pmet_HMR_1196 [peroxisome] -> 6,7-dihydro-5-oxo-12-epi-LTB4 [peroxisome] + NADP+ [peroxisome] | several | - | - | -
(No6) | 2.17865e-05 prot_P51589 [extracellular] + pmet_HMR_1196 [peroxisome] -> 6,7-dihydro-5-oxo-12-epi-LTB4 [peroxisome] + NADP+ [peroxisome] | several | - | - | -
(No7) | 2.17865e-05 prot_P11511 [extracellular] + pmet_HMR_1196 [peroxisome] -> 6,7-dihydro-5-oxo-12-epi-LTB4 [peroxisome] + NADP+ [peroxisome] | several | - | - | -
(No8) | 2.17865e-05 prot_Q16678 [extracellular] + pmet_HMR_1196 [peroxisome] -> 6,7-dihydro-5-oxo-12-epi-LTB4 [peroxisome] + NADP+ [peroxisome] | several | - | - | -
(No9) | 1.17702e-05 prot_P11712 [extracellular] + pmet_HMR_1196 [peroxisome] -> 6,7-dihydro-5-oxo-12-epi-LTB4 [peroxisome] + NADP+ [peroxisome] | several | - | - | -
(No10) | 2.17865e-05 prot_P10632 [extracellular] + pmet_HMR_1196 [peroxisome] -> 6,7-dihydro-5-oxo-12-epi-LTB4 [peroxisome] + NADP+ [peroxisome] | several | - | - | -
(No11) | 2.17865e-05 prot_P04798 [extracellular] + pmet_HMR_1196 [peroxisome] -> 6,7-dihydro-5-oxo-12-epi-LTB4 [peroxisome] + NADP+ [peroxisome] | several | - | - | -
(No12) | 2.17865e-05 prot_P05177 [extracellular] + pmet_HMR_1196 [peroxisome] -> 6,7-dihydro-5-oxo-12-epi-LTB4 [peroxisome] + NADP+ [peroxisome] | several | - | - | -
(No13) | 2.17865e-05 prot_P13584 [extracellular] + pmet_HMR_1196 [peroxisome] -> 6,7-dihydro-5-oxo-12-epi-LTB4 [peroxisome] + NADP+ [peroxisome] | several | - | - | -
(No14) | 2.17865e-05 prot_Q7Z449 [extracellular] + pmet_HMR_1196 [peroxisome] -> 6,7-dihydro-5-oxo-12-epi-LTB4 [peroxisome] + NADP+ [peroxisome] | several | - | - | -
(No15) | 2.17865e-05 prot_P08684 [extracellular] + pmet_HMR_1196 [peroxisome] -> 6,7-dihydro-5-oxo-12-epi-LTB4 [peroxisome] + NADP+ [peroxisome] | several | - | - | -
(No16) | 2.17865e-05 prot_P24462 [extracellular] + pmet_HMR_1196 [peroxisome] -> 6,7-dihydro-5-oxo-12-epi-LTB4 [peroxisome] + NADP+ [peroxisome] | several | - | - | -
(No17) | 1.17702e-05 prot_P33261 [extracellular] + pmet_HMR_1196 [peroxisome] -> 6,7-dihydro-5-oxo-12-epi-LTB4 [peroxisome] + NADP+ [peroxisome] | several | - | - | -
(No18) | 2.17865e-05 prot_Q96SQ9 [extracellular] + pmet_HMR_1196 [peroxisome] -> 6,7-dihydro-5-oxo-12-epi-LTB4 [peroxisome] + NADP+ [peroxisome] | several | - | - | -
(No19) | 0.000606502 prot_Q9HBI6 [extracellular] + pmet_HMR_1196 [peroxisome] -> 6,7-dihydro-5-oxo-12-epi-LTB4 [peroxisome] + NADP+ [peroxisome] | several | - | - | -
(No20) | 2.17865e-05 prot_Q86W10 [extracellular] + pmet_HMR_1196 [peroxisome] -> 6,7-dihydro-5-oxo-12-epi-LTB4 [peroxisome] + NADP+ [peroxisome] | several | - | - | -
(No21) | 2.17865e-05 prot_Q9HCS2 [extracellular] + pmet_HMR_1196 [peroxisome] -> 6,7-dihydro-5-oxo-12-epi-LTB4 [peroxisome] + NADP+ [peroxisome] | several | - | - | -
(No22) | 2.17865e-05 prot_Q8N118 [extracellular] + pmet_HMR_1196 [peroxisome] -> 6,7-dihydro-5-oxo-12-epi-LTB4 [peroxisome] + NADP+ [peroxisome] | several | - | - | -
(No23) | 2.17865e-05 prot_P98187 [extracellular] + pmet_HMR_1196 [peroxisome] -> 6,7-dihydro-5-oxo-12-epi-LTB4 [peroxisome] + NADP+ [peroxisome] | several | - | - | -
(No24) | 1.17702e-05 prot_P20813 [extracellular] + pmet_HMR_1196 [peroxisome] -> 6,7-dihydro-5-oxo-12-epi-LTB4 [peroxisome] + NADP+ [peroxisome] | several | - | - | -
(No25) | 2.17865e-05 prot_P24903 [extracellular] + pmet_HMR_1196 [peroxisome] -> 6,7-dihydro-5-oxo-12-epi-LTB4 [peroxisome] + NADP+ [peroxisome] | several | - | - | -
(No26) | 2.17865e-05 prot_Q16696 [extracellular] + pmet_HMR_1196 [peroxisome] -> 6,7-dihydro-5-oxo-12-epi-LTB4 [peroxisome] + NADP+ [peroxisome] | several | - | - | -
(No27) | 2.17865e-05 prot_P20853 [extracellular] + pmet_HMR_1196 [peroxisome] -> 6,7-dihydro-5-oxo-12-epi-LTB4 [peroxisome] + NADP+ [peroxisome] | several | - | - | -
(No28) | 1.17702e-05 prot_P11509 [extracellular] + pmet_HMR_1196 [peroxisome] -> 6,7-dihydro-5-oxo-12-epi-LTB4 [peroxisome] + NADP+ [peroxisome] | several | - | - | -
(No1) | 0.00957854 prot_O60488 [extracellular] + pmet_HMR_1200 [cytosol] -> 6,7-dihydro-5-oxo-12-epi-LTB4 [cytosol] + ATP [cytosol] + CoA [cytosol] | several | - | - | -
(No2) | 0.00957854 prot_Q96GR2 [extracellular] + pmet_HMR_1200 [cytosol] -> 6,7-dihydro-5-oxo-12-epi-LTB4 [cytosol] + ATP [cytosol] + CoA [cytosol] | several | - | - | -
(No3) | 0.00957854 prot_O95573 [extracellular] + pmet_HMR_1200 [cytosol] -> 6,7-dihydro-5-oxo-12-epi-LTB4 [cytosol] + ATP [cytosol] + CoA [cytosol] | several | - | - | -
(No4) | 0.00957854 prot_Q5FVE4 [extracellular] + pmet_HMR_1200 [cytosol] -> 6,7-dihydro-5-oxo-12-epi-LTB4 [cytosol] + ATP [cytosol] + CoA [cytosol] | several | - | - | -
(No5) | 0.00957854 prot_O14975 [extracellular] + pmet_HMR_1200 [cytosol] -> 6,7-dihydro-5-oxo-12-epi-LTB4 [cytosol] + ATP [cytosol] + CoA [cytosol] | several | - | - | -
(No6) | 0.00957854 prot_P33121 [extracellular] + pmet_HMR_1200 [cytosol] -> 6,7-dihydro-5-oxo-12-epi-LTB4 [cytosol] + ATP [cytosol] + CoA [cytosol] | several | - | - | -
(No7) | 0.00957854 prot_Q9UKU0 [extracellular] + pmet_HMR_1200 [cytosol] -> 6,7-dihydro-5-oxo-12-epi-LTB4 [cytosol] + ATP [cytosol] + CoA [cytosol] | several | - | - | -
(No8) | 0.00957854 prot_Q9ULC5 [extracellular] + pmet_HMR_1200 [cytosol] -> 6,7-dihydro-5-oxo-12-epi-LTB4 [cytosol] + ATP [cytosol] + CoA [cytosol] | several | - | - | -
(No1) | 0.00957854 prot_O60488 [extracellular] + pmet_HMR_1201 [mitochondria] -> 6,7-dihydro-5-oxo-12-epi-LTB4 [mitochondria] + ATP [mitochondria] + CoA [mitochondria] | several | - | - | -
(No2) | 0.00957854 prot_Q96GR2 [extracellular] + pmet_HMR_1201 [mitochondria] -> 6,7-dihydro-5-oxo-12-epi-LTB4 [mitochondria] + ATP [mitochondria] + CoA [mitochondria] | several | - | - | -
(No3) | 0.00957854 prot_O95573 [extracellular] + pmet_HMR_1201 [mitochondria] -> 6,7-dihydro-5-oxo-12-epi-LTB4 [mitochondria] + ATP [mitochondria] + CoA [mitochondria] | several | - | - | -
(No4) | 0.00957854 prot_Q5FVE4 [extracellular] + pmet_HMR_1201 [mitochondria] -> 6,7-dihydro-5-oxo-12-epi-LTB4 [mitochondria] + ATP [mitochondria] + CoA [mitochondria] | several | - | - | -
(No5) | 0.00957854 prot_O14975 [extracellular] + pmet_HMR_1201 [mitochondria] -> 6,7-dihydro-5-oxo-12-epi-LTB4 [mitochondria] + ATP [mitochondria] + CoA [mitochondria] | several | - | - | -
(No6) | 0.00957854 prot_P33121 [extracellular] + pmet_HMR_1201 [mitochondria] -> 6,7-dihydro-5-oxo-12-epi-LTB4 [mitochondria] + ATP [mitochondria] + CoA [mitochondria] | several | - | - | -
(No7) | 0.00957854 prot_Q9UKU0 [extracellular] + pmet_HMR_1201 [mitochondria] -> 6,7-dihydro-5-oxo-12-epi-LTB4 [mitochondria] + ATP [mitochondria] + CoA [mitochondria] | several | - | - | -
(No8) | 0.00957854 prot_Q9ULC5 [extracellular] + pmet_HMR_1201 [mitochondria] -> 6,7-dihydro-5-oxo-12-epi-LTB4 [mitochondria] + ATP [mitochondria] + CoA [mitochondria] | several | - | - | -
(No1) | 0.00957854 prot_O60488 [extracellular] + pmet_HMR_1202 [endoplasmic reticulum] -> 6,7-dihydro-5-oxo-12-epi-LTB4 [endoplasmic reticulum] + ATP [endoplasmic reticulum] + CoA [endoplasmic reticulum] | several | - | - | -
(No2) | 0.00957854 prot_Q96GR2 [extracellular] + pmet_HMR_1202 [endoplasmic reticulum] -> 6,7-dihydro-5-oxo-12-epi-LTB4 [endoplasmic reticulum] + ATP [endoplasmic reticulum] + CoA [endoplasmic reticulum] | several | - | - | -
(No3) | 0.00957854 prot_O95573 [extracellular] + pmet_HMR_1202 [endoplasmic reticulum] -> 6,7-dihydro-5-oxo-12-epi-LTB4 [endoplasmic reticulum] + ATP [endoplasmic reticulum] + CoA [endoplasmic reticulum] | several | - | - | -
(No4) | 0.00957854 prot_Q5FVE4 [extracellular] + pmet_HMR_1202 [endoplasmic reticulum] -> 6,7-dihydro-5-oxo-12-epi-LTB4 [endoplasmic reticulum] + ATP [endoplasmic reticulum] + CoA [endoplasmic reticulum] | several | - | - | -
(No5) | 0.00957854 prot_O14975 [extracellular] + pmet_HMR_1202 [endoplasmic reticulum] -> 6,7-dihydro-5-oxo-12-epi-LTB4 [endoplasmic reticulum] + ATP [endoplasmic reticulum] + CoA [endoplasmic reticulum] | several | - | - | -
(No6) | 0.00957854 prot_P33121 [extracellular] + pmet_HMR_1202 [endoplasmic reticulum] -> 6,7-dihydro-5-oxo-12-epi-LTB4 [endoplasmic reticulum] + ATP [endoplasmic reticulum] + CoA [endoplasmic reticulum] | several | - | - | -
(No7) | 0.00957854 prot_Q9UKU0 [extracellular] + pmet_HMR_1202 [endoplasmic reticulum] -> 6,7-dihydro-5-oxo-12-epi-LTB4 [endoplasmic reticulum] + ATP [endoplasmic reticulum] + CoA [endoplasmic reticulum] | several | - | - | -
(No8) | 0.00957854 prot_Q9ULC5 [extracellular] + pmet_HMR_1202 [endoplasmic reticulum] -> 6,7-dihydro-5-oxo-12-epi-LTB4 [endoplasmic reticulum] + ATP [endoplasmic reticulum] + CoA [endoplasmic reticulum] | several | - | - | -
(No1) | 0.00957854 prot_O60488 [extracellular] + pmet_HMR_1203 [peroxisome] -> 6,7-dihydro-5-oxo-12-epi-LTB4 [peroxisome] + ATP [peroxisome] + CoA [peroxisome] | several | - | - | -
(No2) | 0.00957854 prot_Q96GR2 [extracellular] + pmet_HMR_1203 [peroxisome] -> 6,7-dihydro-5-oxo-12-epi-LTB4 [peroxisome] + ATP [peroxisome] + CoA [peroxisome] | several | - | - | -
(No3) | 0.00957854 prot_O95573 [extracellular] + pmet_HMR_1203 [peroxisome] -> 6,7-dihydro-5-oxo-12-epi-LTB4 [peroxisome] + ATP [peroxisome] + CoA [peroxisome] | several | - | - | -
(No4) | 0.00957854 prot_Q5FVE4 [extracellular] + pmet_HMR_1203 [peroxisome] -> 6,7-dihydro-5-oxo-12-epi-LTB4 [peroxisome] + ATP [peroxisome] + CoA [peroxisome] | several | - | - | -
(No5) | 0.00957854 prot_O14975 [extracellular] + pmet_HMR_1203 [peroxisome] -> 6,7-dihydro-5-oxo-12-epi-LTB4 [peroxisome] + ATP [peroxisome] + CoA [peroxisome] | several | - | - | -
(No6) | 0.00957854 prot_P33121 [extracellular] + pmet_HMR_1203 [peroxisome] -> 6,7-dihydro-5-oxo-12-epi-LTB4 [peroxisome] + ATP [peroxisome] + CoA [peroxisome] | several | - | - | -
(No7) | 0.00957854 prot_Q9UKU0 [extracellular] + pmet_HMR_1203 [peroxisome] -> 6,7-dihydro-5-oxo-12-epi-LTB4 [peroxisome] + ATP [peroxisome] + CoA [peroxisome] | several | - | - | -
(No8) | 0.00957854 prot_Q9ULC5 [extracellular] + pmet_HMR_1203 [peroxisome] -> 6,7-dihydro-5-oxo-12-epi-LTB4 [peroxisome] + ATP [peroxisome] + CoA [peroxisome] | several | - | - | -
(No1) | 12.8601 prot_O15254 [extracellular] + pmet_HMR_1204 [mitochondria] -> 5-oxo-12(S)-hydroxy-eicosa-(2E,8E,10E,14Z)-tetraenoyl-CoA [mitochondria] + H2O2 [mitochondria] | several | - | - | -
(No2) | 12.8601 prot_Q15067 [extracellular] + pmet_HMR_1204 [mitochondria] -> 5-oxo-12(S)-hydroxy-eicosa-(2E,8E,10E,14Z)-tetraenoyl-CoA [mitochondria] + H2O2 [mitochondria] | several | - | - | -
(No1) | 12.8601 prot_O15254 [extracellular] + pmet_HMR_1205 [peroxisome] -> 5-oxo-12(S)-hydroxy-eicosa-(2E,8E,10E,14Z)-tetraenoyl-CoA [peroxisome] + H2O2 [peroxisome] | several | - | - | -
(No1) | 5-oxo-12(S)-hydroxy-eicosa-(2E,8E,10E,14Z)-tetraenoyl-CoA [peroxisome] + H2O [peroxisome] + 1.52877e-07 prot_Q08426 [extracellular] -> 3(S),12(S)-dihydroxy-5-oxo-eicosa-(8E,10E,14Z)-trienoyl-CoA [peroxisome] | several | - | - | -
(No2) | 12.8601 prot_Q15067 [extracellular] + pmet_HMR_1205 [peroxisome] -> 5-oxo-12(S)-hydroxy-eicosa-(2E,8E,10E,14Z)-tetraenoyl-CoA [peroxisome] + H2O2 [peroxisome] | several | - | - | -
(No1) | 2.38368e-06 prot_P40939 [extracellular] + pmet_HMR_1206 [mitochondria] -> 3(S),12(S)-dihydroxy-5-oxo-eicosa-(8E,10E,14Z)-trienoyl-CoA [mitochondria] | several | - | - | -
(No2) | 1.46199e-05 prot_P30084 [extracellular] + pmet_HMR_1206 [mitochondria] -> 3(S),12(S)-dihydroxy-5-oxo-eicosa-(8E,10E,14Z)-trienoyl-CoA [mitochondria] | several | - | - | -
(No1) | 1.52877e-07 prot_Q99714 [extracellular] + pmet_HMR_1208 [mitochondria] -> 3,5-dioxo-12(S)-hydroxy-eicosa-(8E,10E,14Z)-trienoyl-CoA [mitochondria] + H+ [mitochondria] + NADH [mitochondria] | several | - | - | -
(No2) | 2.38368e-06 prot_P40939 [extracellular] + pmet_HMR_1208 [mitochondria] -> 3,5-dioxo-12(S)-hydroxy-eicosa-(8E,10E,14Z)-trienoyl-CoA [mitochondria] + H+ [mitochondria] + NADH [mitochondria] | several | - | - | -
(No3) | 1.52877e-07 prot_Q16836 [extracellular] + pmet_HMR_1208 [mitochondria] -> 3,5-dioxo-12(S)-hydroxy-eicosa-(8E,10E,14Z)-trienoyl-CoA [mitochondria] + H+ [mitochondria] + NADH [mitochondria] | several | - | - | -
(No1) | 1.52877e-07 prot_Q08426 [extracellular] + pmet_HMR_1209 [peroxisome] -> 3,5-dioxo-12(S)-hydroxy-eicosa-(8E,10E,14Z)-trienoyl-CoA [peroxisome] + H+ [peroxisome] + NADH [peroxisome] | several | - | - | -
(No2) | 1.41723e-06 prot_P51659 [extracellular] + pmet_HMR_1209 [peroxisome] -> 3,5-dioxo-12(S)-hydroxy-eicosa-(8E,10E,14Z)-trienoyl-CoA [peroxisome] + H+ [peroxisome] + NADH [peroxisome] | several | - | - | -
(No1) | 2.38368e-06 prot_P40939 [extracellular] + pmet_HMR_1210 [mitochondria] -> 3-oxo-10(S)-hydroxy-octadeca-(6E,8E,12Z)-trienoyl-CoA [mitochondria] + acetyl-CoA [mitochondria] | several | - | - | -
(No2) | 1.87688e-05 prot_P55084 [extracellular] + pmet_HMR_1210 [mitochondria] -> 3-oxo-10(S)-hydroxy-octadeca-(6E,8E,12Z)-trienoyl-CoA [mitochondria] + acetyl-CoA [mitochondria] | several | - | - | -
(No3) | 1.87688e-05 prot_P42765 [extracellular] + pmet_HMR_1210 [mitochondria] -> 3-oxo-10(S)-hydroxy-octadeca-(6E,8E,12Z)-trienoyl-CoA [mitochondria] + acetyl-CoA [mitochondria] | several | - | - | -
(No1) | 1.87688e-05 prot_P09110 [extracellular] + pmet_HMR_1211 [peroxisome] -> 3-oxo-10(S)-hydroxy-octadeca-(6E,8E,12Z)-trienoyl-CoA [peroxisome] + acetyl-CoA [peroxisome] | several | - | - | -
(No2) | 1.87688e-05 prot_Q9ULV0 [extracellular] + pmet_HMR_1211 [peroxisome] -> 3-oxo-10(S)-hydroxy-octadeca-(6E,8E,12Z)-trienoyl-CoA [peroxisome] + acetyl-CoA [peroxisome] | several | - | - | -
(No1) | 8.41751e-07 prot_O00154 [extracellular] + pmet_HMR_1212 [mitochondria] -> 3-oxo-10(S)-hydroxy-octadeca-(6E,8E,12Z)-trienoate [mitochondria] + CoA [mitochondria] | several | - | - | -
(No2) | 8.41751e-07 prot_P49753 [extracellular] + pmet_HMR_1212 [mitochondria] -> 3-oxo-10(S)-hydroxy-octadeca-(6E,8E,12Z)-trienoate [mitochondria] + CoA [mitochondria] | several | - | - | -
(No3) | 8.41751e-07 prot_Q14032 [extracellular] + pmet_HMR_1212 [mitochondria] -> 3-oxo-10(S)-hydroxy-octadeca-(6E,8E,12Z)-trienoate [mitochondria] + CoA [mitochondria] | several | - | - | -
(No4) | 8.41751e-07 prot_Q8N9L9 [extracellular] + pmet_HMR_1212 [mitochondria] -> 3-oxo-10(S)-hydroxy-octadeca-(6E,8E,12Z)-trienoate [mitochondria] + CoA [mitochondria] | several | - | - | -
(No5) | 8.41751e-07 prot_Q86TX2 [extracellular] + pmet_HMR_1212 [mitochondria] -> 3-oxo-10(S)-hydroxy-octadeca-(6E,8E,12Z)-trienoate [mitochondria] + CoA [mitochondria] | several | - | - | -
(No6) | 1.59642e-07 prot_Q3I5F7 [extracellular] + pmet_HMR_1212 [mitochondria] -> 3-oxo-10(S)-hydroxy-octadeca-(6E,8E,12Z)-trienoate [mitochondria] + CoA [mitochondria] | several | - | - | -
(No1) | 8.41751e-07 prot_O00154 [extracellular] + pmet_HMR_1213 [peroxisome] -> 3-oxo-10(S)-hydroxy-octadeca-(6E,8E,12Z)-trienoate [peroxisome] + CoA [peroxisome] | several | - | - | -
(No2) | 8.41751e-07 prot_P49753 [extracellular] + pmet_HMR_1213 [peroxisome] -> 3-oxo-10(S)-hydroxy-octadeca-(6E,8E,12Z)-trienoate [peroxisome] + CoA [peroxisome] | several | - | - | -
(No3) | 8.41751e-07 prot_Q14032 [extracellular] + pmet_HMR_1213 [peroxisome] -> 3-oxo-10(S)-hydroxy-octadeca-(6E,8E,12Z)-trienoate [peroxisome] + CoA [peroxisome] | several | - | - | -
(No4) | 8.41751e-07 prot_Q8N9L9 [extracellular] + pmet_HMR_1213 [peroxisome] -> 3-oxo-10(S)-hydroxy-octadeca-(6E,8E,12Z)-trienoate [peroxisome] + CoA [peroxisome] | several | - | - | -
(No5) | 8.41751e-07 prot_Q86TX2 [extracellular] + pmet_HMR_1213 [peroxisome] -> 3-oxo-10(S)-hydroxy-octadeca-(6E,8E,12Z)-trienoate [peroxisome] + CoA [peroxisome] | several | - | - | -
(No6) | 1.59642e-07 prot_Q3I5F7 [extracellular] + pmet_HMR_1213 [peroxisome] -> 3-oxo-10(S)-hydroxy-octadeca-(6E,8E,12Z)-trienoate [peroxisome] + CoA [peroxisome] | several | - | - | -
(No1) | 8.68056e-08 prot_Q14914 [extracellular] + pmet_HMR_1228 [cytosol] -> 10,11-dihydro-12-oxo-LTB4 [cytosol] + NAD+ [cytosol] | several | - | - | -
(No2) | 4.78927e-05 prot_Q53GQ0 [extracellular] + pmet_HMR_1228 [cytosol] -> 10,11-dihydro-12-oxo-LTB4 [cytosol] + NAD+ [cytosol] | several | - | - | -
(No3) | 8.68056e-08 prot_Q5HYJ1 [extracellular] + pmet_HMR_1228 [cytosol] -> 10,11-dihydro-12-oxo-LTB4 [cytosol] + NAD+ [cytosol] | several | - | - | -
(No1) | 8.68056e-08 prot_Q14914 [extracellular] + pmet_HMR_1229 [mitochondria] -> 10,11-dihydro-12-oxo-LTB4 [mitochondria] + NAD+ [mitochondria] | several | - | - | -
(No2) | 4.78927e-05 prot_Q53GQ0 [extracellular] + pmet_HMR_1229 [mitochondria] -> 10,11-dihydro-12-oxo-LTB4 [mitochondria] + NAD+ [mitochondria] | several | - | - | -
(No3) | 8.68056e-08 prot_Q5HYJ1 [extracellular] + pmet_HMR_1229 [mitochondria] -> 10,11-dihydro-12-oxo-LTB4 [mitochondria] + NAD+ [mitochondria] | several | - | - | -
(No1) | 8.68056e-08 prot_Q14914 [extracellular] + pmet_HMR_1230 [peroxisome] -> 10,11-dihydro-12-oxo-LTB4 [peroxisome] + NAD+ [peroxisome] | several | - | - | -
(No2) | 4.78927e-05 prot_Q53GQ0 [extracellular] + pmet_HMR_1230 [peroxisome] -> 10,11-dihydro-12-oxo-LTB4 [peroxisome] + NAD+ [peroxisome] | several | - | - | -
(No3) | 8.68056e-08 prot_Q5HYJ1 [extracellular] + pmet_HMR_1230 [peroxisome] -> 10,11-dihydro-12-oxo-LTB4 [peroxisome] + NAD+ [peroxisome] | several | - | - | -
(No1) | 1.55183e-06 prot_Q9BTZ2 [extracellular] + pmet_HMR_1231 [cytosol] -> 10,11-dihydro-LTB4 [cytosol] + NADP+ [cytosol] | several | - | - | -
(No2) | 1.55183e-06 prot_P16152 [extracellular] + pmet_HMR_1231 [cytosol] -> 10,11-dihydro-LTB4 [cytosol] + NADP+ [cytosol] | several | - | - | -
(No3) | 1.55183e-06 prot_O75828 [extracellular] + pmet_HMR_1231 [cytosol] -> 10,11-dihydro-LTB4 [cytosol] + NADP+ [cytosol] | several | - | - | -
(No1) | 1.55183e-06 prot_Q9BTZ2 [extracellular] + pmet_HMR_1232 [mitochondria] -> 10,11-dihydro-LTB4 [mitochondria] + NADP+ [mitochondria] | several | - | - | -
(No2) | 1.55183e-06 prot_P16152 [extracellular] + pmet_HMR_1232 [mitochondria] -> 10,11-dihydro-LTB4 [mitochondria] + NADP+ [mitochondria] | several | - | - | -
(No3) | 1.55183e-06 prot_O75828 [extracellular] + pmet_HMR_1232 [mitochondria] -> 10,11-dihydro-LTB4 [mitochondria] + NADP+ [mitochondria] | several | - | - | -
(No1) | 1.55183e-06 prot_Q9BTZ2 [extracellular] + pmet_HMR_1233 [peroxisome] -> 10,11-dihydro-LTB4 [peroxisome] + NADP+ [peroxisome] | several | - | - | -
(No2) | 1.55183e-06 prot_P16152 [extracellular] + pmet_HMR_1233 [peroxisome] -> 10,11-dihydro-LTB4 [peroxisome] + NADP+ [peroxisome] | several | - | - | -
(No3) | 1.55183e-06 prot_O75828 [extracellular] + pmet_HMR_1233 [peroxisome] -> 10,11-dihydro-LTB4 [peroxisome] + NADP+ [peroxisome] | several | - | - | -
(No1) | 0.000606502 prot_Q9HBI6 [extracellular] + pmet_HMR_1234 [cytosol] -> 20-OH-10,11-dihydro-LTB4 [cytosol] + H2O [cytosol] + NADP+ [cytosol] | several | - | - | -
(No2) | 2.17865e-05 prot_Q6NT55 [extracellular] + pmet_HMR_1234 [cytosol] -> 20-OH-10,11-dihydro-LTB4 [cytosol] + H2O [cytosol] + NADP+ [cytosol] | several | - | - | -
(No3) | 0.000606502 prot_P78329 [extracellular] + pmet_HMR_1234 [cytosol] -> 20-OH-10,11-dihydro-LTB4 [cytosol] + H2O [cytosol] + NADP+ [cytosol] | several | - | - | -
(No4) | 2.17865e-05 prot_P98187 [extracellular] + pmet_HMR_1234 [cytosol] -> 20-OH-10,11-dihydro-LTB4 [cytosol] + H2O [cytosol] + NADP+ [cytosol] | several | - | - | -
(No5) | 9.10747e-06 prot_Q08477 [extracellular] + pmet_HMR_1234 [cytosol] -> 20-OH-10,11-dihydro-LTB4 [cytosol] + H2O [cytosol] + NADP+ [cytosol] | several | - | - | -
(No1) | 0.000606502 prot_Q9HBI6 [extracellular] + pmet_HMR_1235 [endoplasmic reticulum] -> 20-OH-10,11-dihydro-LTB4 [endoplasmic reticulum] + H2O [endoplasmic reticulum] + NADP+ [endoplasmic reticulum] | several | - | - | -
(No2) | 2.17865e-05 prot_Q6NT55 [extracellular] + pmet_HMR_1235 [endoplasmic reticulum] -> 20-OH-10,11-dihydro-LTB4 [endoplasmic reticulum] + H2O [endoplasmic reticulum] + NADP+ [endoplasmic reticulum] | several | - | - | -
(No3) | 0.000606502 prot_P78329 [extracellular] + pmet_HMR_1235 [endoplasmic reticulum] -> 20-OH-10,11-dihydro-LTB4 [endoplasmic reticulum] + H2O [endoplasmic reticulum] + NADP+ [endoplasmic reticulum] | several | - | - | -
(No4) | 2.17865e-05 prot_P98187 [extracellular] + pmet_HMR_1235 [endoplasmic reticulum] -> 20-OH-10,11-dihydro-LTB4 [endoplasmic reticulum] + H2O [endoplasmic reticulum] + NADP+ [endoplasmic reticulum] | several | - | - | -
(No5) | 9.10747e-06 prot_Q08477 [extracellular] + pmet_HMR_1235 [endoplasmic reticulum] -> 20-OH-10,11-dihydro-LTB4 [endoplasmic reticulum] + H2O [endoplasmic reticulum] + NADP+ [endoplasmic reticulum] | several | - | - | -
(No1) | 0.000606502 prot_Q9HBI6 [extracellular] + pmet_HMR_1236 [cytosol] -> 10,11-dihydro-20-dihydroxy-LTB4 [cytosol] + H2O [cytosol] + NADP+ [cytosol] | several | - | - | -
(No2) | 2.17865e-05 prot_Q6NT55 [extracellular] + pmet_HMR_1236 [cytosol] -> 10,11-dihydro-20-dihydroxy-LTB4 [cytosol] + H2O [cytosol] + NADP+ [cytosol] | several | - | - | -
(No3) | 0.000606502 prot_P78329 [extracellular] + pmet_HMR_1236 [cytosol] -> 10,11-dihydro-20-dihydroxy-LTB4 [cytosol] + H2O [cytosol] + NADP+ [cytosol] | several | - | - | -
(No4) | 2.17865e-05 prot_P98187 [extracellular] + pmet_HMR_1236 [cytosol] -> 10,11-dihydro-20-dihydroxy-LTB4 [cytosol] + H2O [cytosol] + NADP+ [cytosol] | several | - | - | -
(No5) | 9.10747e-06 prot_Q08477 [extracellular] + pmet_HMR_1236 [cytosol] -> 10,11-dihydro-20-dihydroxy-LTB4 [cytosol] + H2O [cytosol] + NADP+ [cytosol] | several | - | - | -
(No1) | 0.000606502 prot_Q9HBI6 [extracellular] + pmet_HMR_1237 [endoplasmic reticulum] -> 10,11-dihydro-20-dihydroxy-LTB4 [endoplasmic reticulum] + H2O [endoplasmic reticulum] + NADP+ [endoplasmic reticulum] | several | - | - | -
(No2) | 2.17865e-05 prot_Q6NT55 [extracellular] + pmet_HMR_1237 [endoplasmic reticulum] -> 10,11-dihydro-20-dihydroxy-LTB4 [endoplasmic reticulum] + H2O [endoplasmic reticulum] + NADP+ [endoplasmic reticulum] | several | - | - | -
(No3) | 0.000606502 prot_P78329 [extracellular] + pmet_HMR_1237 [endoplasmic reticulum] -> 10,11-dihydro-20-dihydroxy-LTB4 [endoplasmic reticulum] + H2O [endoplasmic reticulum] + NADP+ [endoplasmic reticulum] | several | - | - | -
(No4) | 2.17865e-05 prot_P98187 [extracellular] + pmet_HMR_1237 [endoplasmic reticulum] -> 10,11-dihydro-20-dihydroxy-LTB4 [endoplasmic reticulum] + H2O [endoplasmic reticulum] + NADP+ [endoplasmic reticulum] | several | - | - | -
(No5) | 9.10747e-06 prot_Q08477 [extracellular] + pmet_HMR_1237 [endoplasmic reticulum] -> 10,11-dihydro-20-dihydroxy-LTB4 [endoplasmic reticulum] + H2O [endoplasmic reticulum] + NADP+ [endoplasmic reticulum] | several | - | - | -
(No1) | 0.000606502 prot_Q9HBI6 [extracellular] + pmet_HMR_1238 [cytosol] -> 10,11-dihydro-20-trihydroxy-LTB4 [cytosol] + H2O [cytosol] + NADP+ [cytosol] | several | - | - | -
(No2) | 2.17865e-05 prot_Q6NT55 [extracellular] + pmet_HMR_1238 [cytosol] -> 10,11-dihydro-20-trihydroxy-LTB4 [cytosol] + H2O [cytosol] + NADP+ [cytosol] | several | - | - | -
(No3) | 0.000606502 prot_P78329 [extracellular] + pmet_HMR_1238 [cytosol] -> 10,11-dihydro-20-trihydroxy-LTB4 [cytosol] + H2O [cytosol] + NADP+ [cytosol] | several | - | - | -
(No4) | 2.17865e-05 prot_P98187 [extracellular] + pmet_HMR_1238 [cytosol] -> 10,11-dihydro-20-trihydroxy-LTB4 [cytosol] + H2O [cytosol] + NADP+ [cytosol] | several | - | - | -
(No5) | 9.10747e-06 prot_Q08477 [extracellular] + pmet_HMR_1238 [cytosol] -> 10,11-dihydro-20-trihydroxy-LTB4 [cytosol] + H2O [cytosol] + NADP+ [cytosol] | several | - | - | -
(No1) | 0.000606502 prot_Q9HBI6 [extracellular] + pmet_HMR_1239 [endoplasmic reticulum] -> 10,11-dihydro-20-trihydroxy-LTB4 [endoplasmic reticulum] + H2O [endoplasmic reticulum] + NADP+ [endoplasmic reticulum] | several | - | - | -
(No2) | 2.17865e-05 prot_Q6NT55 [extracellular] + pmet_HMR_1239 [endoplasmic reticulum] -> 10,11-dihydro-20-trihydroxy-LTB4 [endoplasmic reticulum] + H2O [endoplasmic reticulum] + NADP+ [endoplasmic reticulum] | several | - | - | -
(No3) | 0.000606502 prot_P78329 [extracellular] + pmet_HMR_1239 [endoplasmic reticulum] -> 10,11-dihydro-20-trihydroxy-LTB4 [endoplasmic reticulum] + H2O [endoplasmic reticulum] + NADP+ [endoplasmic reticulum] | several | - | - | -
(No4) | 2.17865e-05 prot_P98187 [extracellular] + pmet_HMR_1239 [endoplasmic reticulum] -> 10,11-dihydro-20-trihydroxy-LTB4 [endoplasmic reticulum] + H2O [endoplasmic reticulum] + NADP+ [endoplasmic reticulum] | several | - | - | -
(No5) | 9.10747e-06 prot_Q08477 [extracellular] + pmet_HMR_1239 [endoplasmic reticulum] -> 10,11-dihydro-20-trihydroxy-LTB4 [endoplasmic reticulum] + H2O [endoplasmic reticulum] + NADP+ [endoplasmic reticulum] | several | - | - | -
(No1) | 1.14312e-06 prot_Q9BTZ2 [extracellular] + pmet_HMR_1244 [cytosol] -> 20-COOH-LTB4 [cytosol] + H+ [cytosol] + NADPH [cytosol] | several | - | - | -
(No2) | 1.14312e-06 prot_P16152 [extracellular] + pmet_HMR_1244 [cytosol] -> 20-COOH-LTB4 [cytosol] + H+ [cytosol] + NADPH [cytosol] | several | - | - | -
(No3) | 1.14312e-06 prot_O75828 [extracellular] + pmet_HMR_1244 [cytosol] -> 20-COOH-LTB4 [cytosol] + H+ [cytosol] + NADPH [cytosol] | several | - | - | -
(No1) | 1.14312e-06 prot_Q9BTZ2 [extracellular] + pmet_HMR_1245 [mitochondria] -> 20-COOH-LTB4 [mitochondria] + H+ [mitochondria] + NADPH [mitochondria] | several | - | - | -
(No2) | 1.14312e-06 prot_P16152 [extracellular] + pmet_HMR_1245 [mitochondria] -> 20-COOH-LTB4 [mitochondria] + H+ [mitochondria] + NADPH [mitochondria] | several | - | - | -
(No3) | 1.14312e-06 prot_O75828 [extracellular] + pmet_HMR_1245 [mitochondria] -> 20-COOH-LTB4 [mitochondria] + H+ [mitochondria] + NADPH [mitochondria] | several | - | - | -
(No1) | 1.14312e-06 prot_Q9BTZ2 [extracellular] + pmet_HMR_1246 [peroxisome] -> 20-COOH-LTB4 [peroxisome] + H+ [peroxisome] + NADPH [peroxisome] | several | - | - | -
(No2) | 1.14312e-06 prot_P16152 [extracellular] + pmet_HMR_1246 [peroxisome] -> 20-COOH-LTB4 [peroxisome] + H+ [peroxisome] + NADPH [peroxisome] | several | - | - | -
(No3) | 1.14312e-06 prot_O75828 [extracellular] + pmet_HMR_1246 [peroxisome] -> 20-COOH-LTB4 [peroxisome] + H+ [peroxisome] + NADPH [peroxisome] | several | - | - | -
(No1) | 0.00957854 prot_O60488 [extracellular] + pmet_HMR_1248 [cytosol] -> 20-CoA-20-oxo-LTB4 [cytosol] + AMP [cytosol] + PPi [cytosol] | several | - | - | -
(No2) | 0.00957854 prot_Q96GR2 [extracellular] + pmet_HMR_1248 [cytosol] -> 20-CoA-20-oxo-LTB4 [cytosol] + AMP [cytosol] + PPi [cytosol] | several | - | - | -
(No3) | 0.00957854 prot_O95573 [extracellular] + pmet_HMR_1248 [cytosol] -> 20-CoA-20-oxo-LTB4 [cytosol] + AMP [cytosol] + PPi [cytosol] | several | - | - | -
(No4) | 0.00957854 prot_Q5FVE4 [extracellular] + pmet_HMR_1248 [cytosol] -> 20-CoA-20-oxo-LTB4 [cytosol] + AMP [cytosol] + PPi [cytosol] | several | - | - | -
(No5) | 0.00957854 prot_O14975 [extracellular] + pmet_HMR_1248 [cytosol] -> 20-CoA-20-oxo-LTB4 [cytosol] + AMP [cytosol] + PPi [cytosol] | several | - | - | -
(No6) | 0.00957854 prot_P33121 [extracellular] + pmet_HMR_1248 [cytosol] -> 20-CoA-20-oxo-LTB4 [cytosol] + AMP [cytosol] + PPi [cytosol] | several | - | - | -
(No7) | 0.00957854 prot_Q9UKU0 [extracellular] + pmet_HMR_1248 [cytosol] -> 20-CoA-20-oxo-LTB4 [cytosol] + AMP [cytosol] + PPi [cytosol] | several | - | - | -
(No8) | 0.00957854 prot_Q9ULC5 [extracellular] + pmet_HMR_1248 [cytosol] -> 20-CoA-20-oxo-LTB4 [cytosol] + AMP [cytosol] + PPi [cytosol] | several | - | - | -
(No1) | 0.00957854 prot_O60488 [extracellular] + pmet_HMR_1249 [mitochondria] -> 20-CoA-20-oxo-LTB4 [mitochondria] + AMP [mitochondria] + PPi [mitochondria] | several | - | - | -
(No2) | 0.00957854 prot_Q96GR2 [extracellular] + pmet_HMR_1249 [mitochondria] -> 20-CoA-20-oxo-LTB4 [mitochondria] + AMP [mitochondria] + PPi [mitochondria] | several | - | - | -
(No3) | 0.00957854 prot_O95573 [extracellular] + pmet_HMR_1249 [mitochondria] -> 20-CoA-20-oxo-LTB4 [mitochondria] + AMP [mitochondria] + PPi [mitochondria] | several | - | - | -
(No4) | 0.00957854 prot_Q5FVE4 [extracellular] + pmet_HMR_1249 [mitochondria] -> 20-CoA-20-oxo-LTB4 [mitochondria] + AMP [mitochondria] + PPi [mitochondria] | several | - | - | -
(No5) | 0.00957854 prot_O14975 [extracellular] + pmet_HMR_1249 [mitochondria] -> 20-CoA-20-oxo-LTB4 [mitochondria] + AMP [mitochondria] + PPi [mitochondria] | several | - | - | -
(No6) | 0.00957854 prot_P33121 [extracellular] + pmet_HMR_1249 [mitochondria] -> 20-CoA-20-oxo-LTB4 [mitochondria] + AMP [mitochondria] + PPi [mitochondria] | several | - | - | -
(No7) | 0.00957854 prot_Q9UKU0 [extracellular] + pmet_HMR_1249 [mitochondria] -> 20-CoA-20-oxo-LTB4 [mitochondria] + AMP [mitochondria] + PPi [mitochondria] | several | - | - | -
(No8) | 0.00957854 prot_Q9ULC5 [extracellular] + pmet_HMR_1249 [mitochondria] -> 20-CoA-20-oxo-LTB4 [mitochondria] + AMP [mitochondria] + PPi [mitochondria] | several | - | - | -
(No1) | 0.00957854 prot_O60488 [extracellular] + pmet_HMR_1250 [endoplasmic reticulum] -> 20-CoA-20-oxo-LTB4 [endoplasmic reticulum] + AMP [endoplasmic reticulum] + PPi [endoplasmic reticulum] | several | - | - | -
(No2) | 0.00957854 prot_Q96GR2 [extracellular] + pmet_HMR_1250 [endoplasmic reticulum] -> 20-CoA-20-oxo-LTB4 [endoplasmic reticulum] + AMP [endoplasmic reticulum] + PPi [endoplasmic reticulum] | several | - | - | -
(No3) | 0.00957854 prot_O95573 [extracellular] + pmet_HMR_1250 [endoplasmic reticulum] -> 20-CoA-20-oxo-LTB4 [endoplasmic reticulum] + AMP [endoplasmic reticulum] + PPi [endoplasmic reticulum] | several | - | - | -
(No4) | 0.00957854 prot_Q5FVE4 [extracellular] + pmet_HMR_1250 [endoplasmic reticulum] -> 20-CoA-20-oxo-LTB4 [endoplasmic reticulum] + AMP [endoplasmic reticulum] + PPi [endoplasmic reticulum] | several | - | - | -
(No5) | 0.00957854 prot_O14975 [extracellular] + pmet_HMR_1250 [endoplasmic reticulum] -> 20-CoA-20-oxo-LTB4 [endoplasmic reticulum] + AMP [endoplasmic reticulum] + PPi [endoplasmic reticulum] | several | - | - | -
(No6) | 0.00957854 prot_P33121 [extracellular] + pmet_HMR_1250 [endoplasmic reticulum] -> 20-CoA-20-oxo-LTB4 [endoplasmic reticulum] + AMP [endoplasmic reticulum] + PPi [endoplasmic reticulum] | several | - | - | -
(No7) | 0.00957854 prot_Q9UKU0 [extracellular] + pmet_HMR_1250 [endoplasmic reticulum] -> 20-CoA-20-oxo-LTB4 [endoplasmic reticulum] + AMP [endoplasmic reticulum] + PPi [endoplasmic reticulum] | several | - | - | -
(No8) | 0.00957854 prot_Q9ULC5 [extracellular] + pmet_HMR_1250 [endoplasmic reticulum] -> 20-CoA-20-oxo-LTB4 [endoplasmic reticulum] + AMP [endoplasmic reticulum] + PPi [endoplasmic reticulum] | several | - | - | -
(No1) | 0.00957854 prot_O60488 [extracellular] + pmet_HMR_1251 [peroxisome] -> 20-CoA-20-oxo-LTB4 [peroxisome] + AMP [peroxisome] + PPi [peroxisome] | several | - | - | -
(No2) | 0.00957854 prot_Q96GR2 [extracellular] + pmet_HMR_1251 [peroxisome] -> 20-CoA-20-oxo-LTB4 [peroxisome] + AMP [peroxisome] + PPi [peroxisome] | several | - | - | -
(No3) | 0.00957854 prot_O95573 [extracellular] + pmet_HMR_1251 [peroxisome] -> 20-CoA-20-oxo-LTB4 [peroxisome] + AMP [peroxisome] + PPi [peroxisome] | several | - | - | -
(No4) | 0.00957854 prot_Q5FVE4 [extracellular] + pmet_HMR_1251 [peroxisome] -> 20-CoA-20-oxo-LTB4 [peroxisome] + AMP [peroxisome] + PPi [peroxisome] | several | - | - | -
(No5) | 0.00957854 prot_O14975 [extracellular] + pmet_HMR_1251 [peroxisome] -> 20-CoA-20-oxo-LTB4 [peroxisome] + AMP [peroxisome] + PPi [peroxisome] | several | - | - | -
(No6) | 0.00957854 prot_P33121 [extracellular] + pmet_HMR_1251 [peroxisome] -> 20-CoA-20-oxo-LTB4 [peroxisome] + AMP [peroxisome] + PPi [peroxisome] | several | - | - | -
(No7) | 0.00957854 prot_Q9UKU0 [extracellular] + pmet_HMR_1251 [peroxisome] -> 20-CoA-20-oxo-LTB4 [peroxisome] + AMP [peroxisome] + PPi [peroxisome] | several | - | - | -
(No8) | 0.00957854 prot_Q9ULC5 [extracellular] + pmet_HMR_1251 [peroxisome] -> 20-CoA-20-oxo-LTB4 [peroxisome] + AMP [peroxisome] + PPi [peroxisome] | several | - | - | -
(No1) | 12.8601 prot_O15254 [extracellular] + pmet_HMR_1253 [mitochondria] -> (18E)-20-oxo-20-CoA-LTB4 [mitochondria] + H2O2 [mitochondria] | several | - | - | -
(No2) | 12.8601 prot_Q15067 [extracellular] + pmet_HMR_1253 [mitochondria] -> (18E)-20-oxo-20-CoA-LTB4 [mitochondria] + H2O2 [mitochondria] | several | - | - | -
(No1) | 12.8601 prot_O15254 [extracellular] + pmet_HMR_1254 [peroxisome] -> (18E)-20-oxo-20-CoA-LTB4 [peroxisome] + H2O2 [peroxisome] | several | - | - | -
(No1) | (18E)-20-oxo-20-CoA-LTB4 [peroxisome] + H2O [peroxisome] + 1.52877e-07 prot_Q08426 [extracellular] -> 20-CoA-20-oxo-18r-hydroxy-LTB4 [peroxisome] | several | - | - | -
(No2) | 12.8601 prot_Q15067 [extracellular] + pmet_HMR_1254 [peroxisome] -> (18E)-20-oxo-20-CoA-LTB4 [peroxisome] + H2O2 [peroxisome] | several | - | - | -
(No1) | 2.38368e-06 prot_P40939 [extracellular] + pmet_HMR_1255 [mitochondria] -> 20-CoA-20-oxo-18r-hydroxy-LTB4 [mitochondria] | several | - | - | -
(No2) | 1.46199e-05 prot_P30084 [extracellular] + pmet_HMR_1255 [mitochondria] -> 20-CoA-20-oxo-18r-hydroxy-LTB4 [mitochondria] | several | - | - | -
(No1) | 1.52877e-07 prot_Q99714 [extracellular] + pmet_HMR_1257 [mitochondria] -> 18,20-dioxo-20-CoA-LTB4 [mitochondria] + H+ [mitochondria] + NADH [mitochondria] | several | - | - | -
(No2) | 2.38368e-06 prot_P40939 [extracellular] + pmet_HMR_1257 [mitochondria] -> 18,20-dioxo-20-CoA-LTB4 [mitochondria] + H+ [mitochondria] + NADH [mitochondria] | several | - | - | -
(No3) | 1.52877e-07 prot_Q16836 [extracellular] + pmet_HMR_1257 [mitochondria] -> 18,20-dioxo-20-CoA-LTB4 [mitochondria] + H+ [mitochondria] + NADH [mitochondria] | several | - | - | -
(No1) | 1.52877e-07 prot_Q08426 [extracellular] + pmet_HMR_1258 [peroxisome] -> 18,20-dioxo-20-CoA-LTB4 [peroxisome] + H+ [peroxisome] + NADH [peroxisome] | several | - | - | -
(No2) | 1.41723e-06 prot_P51659 [extracellular] + pmet_HMR_1258 [peroxisome] -> 18,20-dioxo-20-CoA-LTB4 [peroxisome] + H+ [peroxisome] + NADH [peroxisome] | several | - | - | -
(No1) | 2.38368e-06 prot_P40939 [extracellular] + pmet_HMR_1259 [mitochondria] -> 18-CoA-18-oxo-dinor-LTB4 [mitochondria] + acetyl-CoA [mitochondria] | several | - | - | -
(No2) | 1.87688e-05 prot_P55084 [extracellular] + pmet_HMR_1259 [mitochondria] -> 18-CoA-18-oxo-dinor-LTB4 [mitochondria] + acetyl-CoA [mitochondria] | several | - | - | -
(No3) | 1.87688e-05 prot_P42765 [extracellular] + pmet_HMR_1259 [mitochondria] -> 18-CoA-18-oxo-dinor-LTB4 [mitochondria] + acetyl-CoA [mitochondria] | several | - | - | -
(No1) | 1.87688e-05 prot_P09110 [extracellular] + pmet_HMR_1260 [peroxisome] -> 18-CoA-18-oxo-dinor-LTB4 [peroxisome] + acetyl-CoA [peroxisome] | several | - | - | -
(No2) | 1.87688e-05 prot_Q9ULV0 [extracellular] + pmet_HMR_1260 [peroxisome] -> 18-CoA-18-oxo-dinor-LTB4 [peroxisome] + acetyl-CoA [peroxisome] | several | - | - | -
(No1) | 8.41751e-07 prot_O00154 [extracellular] + pmet_HMR_1261 [mitochondria] -> CoA [mitochondria] + omega-carboxy-trinor-LTB4 [mitochondria] | several | - | - | -
(No2) | 8.41751e-07 prot_P49753 [extracellular] + pmet_HMR_1261 [mitochondria] -> CoA [mitochondria] + omega-carboxy-trinor-LTB4 [mitochondria] | several | - | - | -
(No3) | 8.41751e-07 prot_Q14032 [extracellular] + pmet_HMR_1261 [mitochondria] -> CoA [mitochondria] + omega-carboxy-trinor-LTB4 [mitochondria] | several | - | - | -
(No4) | 8.41751e-07 prot_Q8N9L9 [extracellular] + pmet_HMR_1261 [mitochondria] -> CoA [mitochondria] + omega-carboxy-trinor-LTB4 [mitochondria] | several | - | - | -
(No5) | 8.41751e-07 prot_Q86TX2 [extracellular] + pmet_HMR_1261 [mitochondria] -> CoA [mitochondria] + omega-carboxy-trinor-LTB4 [mitochondria] | several | - | - | -
(No6) | 1.59642e-07 prot_Q3I5F7 [extracellular] + pmet_HMR_1261 [mitochondria] -> CoA [mitochondria] + omega-carboxy-trinor-LTB4 [mitochondria] | several | - | - | -
(No1) | 8.41751e-07 prot_O00154 [extracellular] + pmet_HMR_1262 [peroxisome] -> CoA [peroxisome] + omega-carboxy-trinor-LTB4 [peroxisome] | several | - | - | -
(No2) | 8.41751e-07 prot_P49753 [extracellular] + pmet_HMR_1262 [peroxisome] -> CoA [peroxisome] + omega-carboxy-trinor-LTB4 [peroxisome] | several | - | - | -
(No3) | 8.41751e-07 prot_Q14032 [extracellular] + pmet_HMR_1262 [peroxisome] -> CoA [peroxisome] + omega-carboxy-trinor-LTB4 [peroxisome] | several | - | - | -
(No4) | 8.41751e-07 prot_Q8N9L9 [extracellular] + pmet_HMR_1262 [peroxisome] -> CoA [peroxisome] + omega-carboxy-trinor-LTB4 [peroxisome] | several | - | - | -
(No5) | 8.41751e-07 prot_Q86TX2 [extracellular] + pmet_HMR_1262 [peroxisome] -> CoA [peroxisome] + omega-carboxy-trinor-LTB4 [peroxisome] | several | - | - | -
(No6) | 1.59642e-07 prot_Q3I5F7 [extracellular] + pmet_HMR_1262 [peroxisome] -> CoA [peroxisome] + omega-carboxy-trinor-LTB4 [peroxisome] | several | - | - | -
(No1) | 0.00957854 prot_O60488 [extracellular] + pmet_HMR_1263 [cytosol] -> 10,11-dihydro-LTB4 [cytosol] + ATP [cytosol] + CoA [cytosol] | several | - | - | -
(No2) | 0.00957854 prot_Q96GR2 [extracellular] + pmet_HMR_1263 [cytosol] -> 10,11-dihydro-LTB4 [cytosol] + ATP [cytosol] + CoA [cytosol] | several | - | - | -
(No3) | 0.00957854 prot_O95573 [extracellular] + pmet_HMR_1263 [cytosol] -> 10,11-dihydro-LTB4 [cytosol] + ATP [cytosol] + CoA [cytosol] | several | - | - | -
(No4) | 0.00957854 prot_Q5FVE4 [extracellular] + pmet_HMR_1263 [cytosol] -> 10,11-dihydro-LTB4 [cytosol] + ATP [cytosol] + CoA [cytosol] | several | - | - | -
(No5) | 0.00957854 prot_O14975 [extracellular] + pmet_HMR_1263 [cytosol] -> 10,11-dihydro-LTB4 [cytosol] + ATP [cytosol] + CoA [cytosol] | several | - | - | -

Subsystem: Transport